THIAZOLE-SYN-GS1 in an organism or community that the file does not name
Subsystem of TRUNC_070 (petemeng/metagenomics-best-practices), a genome-scale metabolic model of an organism or community that the file does not name. It holds 3 reactions and 3 genes.

1. 1-Deoxy-D-xylulose-5-phosphate pyruvate-lyase (carboxylating) (rxn03909_c0), EC 2.2.1.7
   Pyruvate + H+ + Glyceraldehyde3-phosphate => CO2 + 1-deoxy-D-xylulose5-phosphate  (cytosol)
   Genes: TRUNC_070__k141_40894_17

2. RXN-9787 (rxn25837_c0), EC 2.8.1.7
   L-Cysteine + a [ThiI sulfur-carrier protein]-L-cysteine => L-Alanine + a ThiI persulfide  (cytosol)
   Genes: TRUNC_070__k141_21507_137 or TRUNC_070__k141_50134_76

3. RXN-9788 (rxn25838_c0), EC 2.8.1.7
   2 Reducedferredoxin + a ThiI persulfide + Adenylated-ThiS-Proteins => AMP + 2 Oxidizedferredoxin + a [ThiI sulfur-carrier protein]-L-cysteine + C-terminal Gly-NH-CH(2)-C(O)SH residue  (cytosol)
   Genes: TRUNC_070__k141_21507_137 or TRUNC_070__k141_50134_76